# De Novo Triacylglycerol Biosynthesis TG(a-25:0/22:0/21:0) (PW164880)

Organism: Bos taurus
Category: Metabolic
Propagated by homology from PW039968

## Reactions among these elements
1. Dihydroxyacetone phosphate + NADH => Glycerol 3-phosphate + NAD; catalysed by Glycerol-3-phosphate dehydrogenase [NAD(+)], cytoplasmic (GPD1)
2. Anteisopentacosanoyl-CoA + Glycerol 3-phosphate => Coenzyme A + LysoPA(a-25:0/0:0); catalysed by Glycerol-3-phosphate acyltransferase (GNPAT)
3. LysoPA(a-25:0/0:0) + Docosanoyl-CoA => Coenzyme A + PA(a-25:0/22:0); catalysed by 1-Acyl-sn-glycerol-3-phosphate acyltransferase
4. PA(a-25:0/22:0) + Water => DG(a-25:0/22:0/0:0) + Phosphate; catalysed by Phosphatidate phosphatase
5. DG(a-25:0/22:0/0:0) + Heneicosanoyl-CoA => TG(a-25:0/22:0/21:0) + Coenzyme A; catalysed by Diacylglycerol O-acyltransferase

## Proteins
Glycerol-3-phosphate dehydrogenase [NAD(+)], cytoplasmic (GPD1, Q5EA88)

## Metabolites
Anteisopentacosanoyl-CoA; Coenzyme A; DG(a-25:0/22:0/0:0); Dihydroxyacetone phosphate; Docosanoyl-CoA; Glycerol 3-phosphate; Heneicosanoyl-CoA; Hydrogen Ion; LysoPA(a-25:0/0:0); NAD; NADH; PA(a-25:0/22:0); Phosphate; TG(a-25:0/22:0/21:0); Water

## Summary
A triglyceride (TG, triacylglycerol, TAG, or triacylglyceride) is an ester derived from glycerol and three fatty acids. Triglycerides are the main constituents of body fat in humans and other animals, as well as vegetable fat. They are also present in the blood to enable the bidirectional transference of adipose fat and blood glucose from the liver, and are a major component of human skin oils. (Wikipedia) De novo biosynthesis of triglycerides is also known as the phosphatidic acid pathway, and it is mainly associated with the liver and adipose tissue. All membrane-localized enzymes are coloured dark green in the image. First, dihydroxyacetone phosphate (or glycerone phosphate) from glycolysis is used by the cytosolic enzyme glycerol-3-phosphate dehydrogenase [NAD(+)] to synthesize sn-glycerol 3-phosphate. Second, the mitochondrial outer membrane enzyme glycerol-3-phosphate acyltransferase esterifies an acyl-group to the sn-1 position of sn-glycerol 3-phosphate to form 1-acyl-sn-glycerol 3-phosphate (lysophosphatidic acid or LPA). The next three steps are localized to the endoplasmic reticulum membrane. The enzyme 1-acyl-sn-glycerol-3-phosphate acyltransferase converts LPA into phosphatidic acid (1,2-diacyl-sn-glycerol 3-phosphate) by esterifying an acyl-group to the sn-2 position of the glycerol backbone. Next, magnesium-dependent phosphatidate phosphatase catalyzes the conversion of phosphatidic acid into diacylglycerol. Last, the enzyme diacylglycerol O-acyltransferase synthesizes triacylglycerol from diacylglycerol and a fatty acyl-CoA.